Path2Models BMID000000140808: Phenylpropanoid biosynthesis
Organism: Rhodothermus marinus SG0.5JP17-172
7 reactions and 6 genes.
The model assigns no subsystems; reactions are grouped by the KEGG pathway of their KEGG reaction, so a group may be only a fragment of its pathway. Arrows are two-way because the pipeline did not curate directions.

- H2O + cis-beta-D-glucosyl-2-hydroxycinnamate <=> cis-2-coumarate + D-glucopyranose in the intracellular. beta-D-Glucosyl-2-coumarinate glucohydrolase (EC 3.2.1.21), encoded by Rhom172_0540 or Rhom172_1025 or Rhom172_1026 or Rhom172_2630. KEGG R04998.
- H2O + coumarin <=> H(+) + cis-2-coumarate in the intracellular. R04999, no gene assigned. KEGG R04999.
- H(+) + S-adenosyl-L-homocysteine + feruloyl-CoA <=> S-adenosyl-L-methionine + caffeoyl-CoA in the intracellular. S-Adenosyl-L-methionine:caffeoyl-CoA 3-O-methyltransferase (EC 2.1.1.104), encoded by MetaCyc_GJAN_2569_MONOMER. KEGG R01942.
- diphosphate(3-) + AMP + caffeoyl-CoA <=> CoA + ATP + trans-caffeate in the intracellular. Caffeate:CoA ligase (AMP-forming) (EC 6.2.1.12), encoded by MetaCyc_GJAN_689_MONOMER. KEGG R01943.
- sinapate + CoA + ATP <=> diphosphate(3-) + AMP + sinapoyl-CoA(4-) in the intracellular. Sinapate:CoA ligase (AMP-forming) (EC 6.2.1.12), encoded by MetaCyc_GJAN_689_MONOMER. KEGG R02221.
- diphosphate(3-) + AMP + 5-hydroxy-feruloyl-CoA <=> CoA + ATP + 5-hydroxyferulate in the intracellular. 4-coumarate:CoA ligase (AMP-forming) (EC 6.2.1.12), encoded by MetaCyc_GJAN_689_MONOMER. KEGG R06583.
- diphosphate(3-) + AMP + 4-coumaroyl-CoA <=> CoA + ATP + trans-4-coumarate in the intracellular. 4-Coumarate:CoA ligase (AMP-forming) (EC 6.2.1.12), encoded by MetaCyc_GJAN_689_MONOMER. KEGG R01616.

Genes: Rhom172_0540, Rhom172_1025, Rhom172_1026, Rhom172_2630, MetaCyc_GJAN_2569_MONOMER, MetaCyc_GJAN_689_MONOMER